Bacterial chemotaxis - Colwellia sp. PAMC 20917
KEGG pathway coz02030
Organism: Colwellia sp. PAMC 20917 (Prokaryotes > Bacteria > other Gammaproteobacteria > Colwellia)
Genes are placed on KEGG's reference pathway by orthology. The organism may not use every step.
Class: Cellular Processes > Cell motility

Chemotaxis is the process by which cells sense chemical gradients in their environment and then move towards more favorable conditions. In chemotaxis, events at the receptors control autophosphorylation of the CheA histidine kinase, and the phosphohistidine is the substrate for the response regulator CheY, which catalyzes the transfer of the phosphoryl group to a conserved aspartate. The resulting CheY-P can interact with the switch mechanism in the motor. This interaction causes a change in behavior, such as in direction or speed of rotation of flagella.

Interactions and regulation (reference wiring, genes placed by orthology)
- A3Q34_02190 [cheA]/A3Q34_06450 [cheA]/A3Q34_19830 [cheA] activates A3Q34_01650 [cheY] group (A3Q34_01650 [cheY], A3Q34_02195 [cheY], A3Q34_06460 [cheY], A3Q34_19825 [cheY]), A3Q34_02160 [cheB] group (A3Q34_02160 [cheB], A3Q34_02435 [cheB], A3Q34_13860 [cheB], A3Q34_19860 [cheB], A3Q34_02455 [cheBR]) and A3Q34_06675 [cheV] by phosphorylation.
- A3Q34_02160 [cheB] group activates and inhibits A3Q34_02155 [mcp] group (A3Q34_02155 [mcp], A3Q34_02175 [mcp], A3Q34_02950 [mcp], A3Q34_03670 [mcp], A3Q34_08720 [mcp], A3Q34_09685 [mcp], A3Q34_11770 [mcp], A3Q34_12130 [mcp], A3Q34_12190 [mcp], A3Q34_13040 [mcp], A3Q34_14765 [mcp], A3Q34_18100 [mcp], A3Q34_18620 [mcp], A3Q34_19865 [mcp]) and A3Q34_04285 [aer]/A3Q34_09930 [aer]/A3Q34_19810 [aer] by demethylation.
- A3Q34_04285 [aer]/A3Q34_09930 [aer]/A3Q34_19810 [aer] activates the complex of A3Q34_02180 [cheW] group (A3Q34_02180 [cheW], A3Q34_02185 [cheW], A3Q34_06420 [cheW], A3Q34_06425 [cheW], A3Q34_19835 [cheW], A3Q34_19840 [cheW]) + A3Q34_02190 [cheA]/A3Q34_06450 [cheA]/A3Q34_19830 [cheA].
- A3Q34_02155 [mcp] group activates the complex of A3Q34_02180 [cheW] group + A3Q34_02190 [cheA]/A3Q34_06450 [cheA]/A3Q34_19830 [cheA].
- A3Q34_01650 [cheY] group acts indirectly on the complex of A3Q34_06510 [fliN] + A3Q34_06515 [fliM] + A3Q34_06545 [fliG].
- A3Q34_01650 [cheY] group dissociates from A3Q34_01645 [cheC].
- A3Q34_01645 [cheC] binds A3Q34_02165 [cheD]/A3Q34_19855 [cheD].
- A3Q34_02165 [cheD]/A3Q34_19855 [cheD] activates A3Q34_02155 [mcp] group and A3Q34_04285 [aer]/A3Q34_09930 [aer]/A3Q34_19810 [aer].
- The complex of A3Q34_06510 [fliN] + A3Q34_06515 [fliM] + A3Q34_06545 [fliG] acts indirectly on the complex of motC/A3Q34_13745 [motA] + motB/A3Q34_06435 [motB].
- A3Q34_02170 [cheR] group (A3Q34_02170 [cheR], A3Q34_02440 [cheR], A3Q34_06670 [cheR], A3Q34_13855 [cheR], A3Q34_19850 [cheR], A3Q34_02455 [cheBR]) activates and inhibits A3Q34_02155 [mcp] group and A3Q34_04285 [aer]/A3Q34_09930 [aer]/A3Q34_19810 [aer] by methylation.
- A3Q34_06455 [cheZ] inhibits A3Q34_01650 [cheY] group by dephosphorylation.
- A3Q34_08660 [cheX] inhibits A3Q34_01650 [cheY] group by dephosphorylation.
- A3Q34_06510 [fliN] inhibits A3Q34_01650 [cheY] group by dephosphorylation.

Genes
- A3Q34_02155: hypothetical protein [K03406]
- A3Q34_02175: hypothetical protein [K03406]
- A3Q34_02950: chemotaxis protein [K03406]
- A3Q34_03670: chemotaxis protein [K03406]
- A3Q34_08720: chemotaxis protein [K03406]
- A3Q34_09685: hypothetical protein [K03406]
- A3Q34_11770: hypothetical protein [K03406]
- A3Q34_12130: hypothetical protein [K03406]
- A3Q34_12190: hypothetical protein [K03406]
- A3Q34_13040: chemotaxis protein [K03406]
- A3Q34_14765: hypothetical protein [K03406]
- A3Q34_18100: hypothetical protein [K03406]
- A3Q34_18620: hypothetical protein [K03406]
- A3Q34_19865: chemotaxis protein [K03406]
- A3Q34_04285: chemotaxis protein [K03776]
- A3Q34_09930: chemotaxis protein [K03776]
- A3Q34_19810: chemotaxis protein [K03776]
- A3Q34_02190: chemotaxis protein CheA [K03407; EC 2.7.13.3]
- A3Q34_06450: chemotaxis protein CheA [K03407; EC 2.7.13.3]
- A3Q34_19830: chemotaxis protein CheA [K03407; EC 2.7.13.3]
- A3Q34_02180: chemotaxis protein CheW [K03408]
- A3Q34_02185: chemotaxis protein CheW [K03408]
- A3Q34_06420: chemotaxis protein CheW [K03408]
- A3Q34_06425: chemotaxis protein CheW [K03408]
- A3Q34_19835: chemotaxis protein CheW [K03408]
- A3Q34_19840: chemotaxis protein CheW [K03408]
- A3Q34_01650: hypothetical protein [K03413]
- A3Q34_02195: Fis family transcriptional regulator [K03413]
- A3Q34_06460: histidine kinase [K03413]
- A3Q34_19825: Fis family transcriptional regulator [K03413]
- A3Q34_01645: hypothetical protein [K03410]
- A3Q34_06455: protein phosphatase [K03414]
- A3Q34_08660: chemotaxis protein CheX [K03409]
- A3Q34_02160: chemotaxis response regulator protein-glutamate methylesterase [K03412; EC 3.1.1.61, 3.5.1.44]
- A3Q34_02435: hypothetical protein [K03412; EC 3.1.1.61, 3.5.1.44]
- A3Q34_13860: hypothetical protein [K03412; EC 3.1.1.61, 3.5.1.44]
- A3Q34_19860: chemotaxis response regulator protein-glutamate methylesterase [K03412; EC 3.1.1.61, 3.5.1.44]
- A3Q34_02455: hypothetical protein [K13924; EC 2.1.1.80, 3.1.1.61]
- A3Q34_06675: chemotaxis protein CheW [K03415]
- A3Q34_02165: chemotaxis protein CheD [K03411; EC 3.5.1.44]
- A3Q34_19855: chemotaxis protein CheD [K03411; EC 3.5.1.44]
- A3Q34_02170: chemotaxis protein CheR [K00575; EC 2.1.1.80]
- A3Q34_02440: chemotaxis protein CheR [K00575; EC 2.1.1.80]
- A3Q34_06670: chemotaxis protein CheR [K00575; EC 2.1.1.80]
- A3Q34_13855: chemotaxis protein CheR [K00575; EC 2.1.1.80]
- A3Q34_19850: chemotaxis protein CheR [K00575; EC 2.1.1.80]
- A3Q34_06545: flagellar motor switch protein FliG [K02410]
- A3Q34_06515: flagellar motor switch protein FliM [K02416]
- A3Q34_06510: flagellar motor switch protein FliN [K02417]
- motC (A3Q34_06440): flagellar motor protein [K02556]
- A3Q34_13745: flagellar motor protein PomA [K02556]
- A3Q34_06435: chemotaxis protein MotB [K02557]
- motB (A3Q34_13750): flagellar motor protein MotB [K02557]
